Metabolism of xenobiotics by cytochrome P450 in Gardnerella vaginalis
Subsystem of 2702.165 (emmamglass/bacterialvaginosis_interactions), a genome-scale metabolic model of Gardnerella vaginalis. It holds 20 reactions and 2 genes.
The model file names no subsystems; reactions are grouped by the subsystem or pathway that their identifiers have in BiGG, VMH, KEGG or MetaCyc, so a group may be only a fragment of its pathway.
Identifiers like abs:AZOBR_p1130155 are KEGG genes, often of other species, which seem to stand in for this genome's matching genes.

reaction | equation | compartment | EC | gene rule | PMID
glutathione-S-transferase | 2,3-Epoxyaflatoxin B1 + GSH ⇌ Aflatoxin B1exo-8,9-epoxide-GSH | cytosol | 2.5.1.18 | abs:AZOBR_p1130155 | -
1,1-Dichloroethylene-Epoxide:Glutathione S-(Chloroepoxyethyl)Transferase [2-(S-Glutathionyl)Acetyl-Chloride-Forming] | 2,2-Dichlorooxirane + GSH ⇌ 2-(S-Glutathionyl)acetyl chloride + Cl- + H+ | cytosol | 2.5.1.18 | abs:AZOBR_p1130155 | -
Trichloroethene:Glutathione S-(1,2-Dichlorovinyl)Transferase | TCE + GSH ⇌ DCVG + H+ + Cl- | cytosol | 2.5.1.18 | abs:AZOBR_p1130155 | -
2-(S-Glutathionyl)Acetyl-Chloride:Glutathione 2-(S-Glutathionyl)Acetyltransferase | GSH + 2-(S-Glutathionyl)acetyl chloride ⇌ 2-(S-Glutathionyl)acetyl glutathione + H+ + Cl- | cytosol | 2.5.1.18 | abs:AZOBR_p1130155 | -
Chloroacetyl-Chloride:Glutathione S-Chloroacetyltransferase | Chloroacetyl chloride + GSH ⇌ S-(2-Chloroacetyl)glutathione + H+ + Cl- | cytosol | 2.5.1.18 | abs:AZOBR_p1130155 | -
1-Nitro-5-Hydroxy-6-Glutathionyl-5,6-Dihydronaphthalene Glutathione-Lyase (Epoxide-Forming) | 1-Nitronaphthalene-5,6-oxide + GSH ⇌ 1-Nitro-5-hydroxy-6-glutathionyl-5,6-dihydronaphthalene | cytosol | 2.5.1.18 | abs:AZOBR_p1130155 | -
1-Nitro-7-Hydroxy-8-Glutathionyl-7,8-Dihydronaphthalene Glutathione-Lyase (Epoxide-Forming) | 1-Nitronaphthalene-7,8-oxide + GSH ⇌ 1-Nitro-7-hydroxy-8-glutathionyl-7,8-dihydronaphthalene | cytosol | 2.5.1.18 | abs:AZOBR_p1130155 | -
2,3-Dihydro-2-S-Glutathionyl-3-Hydroxy Bromobenzene Glutathione-Lyase (Epoxide-Forming) | Bromobenzene-2,3-oxide + GSH ⇌ 2,3-Dihydro-2-S-glutathionyl-3-hydroxy bromobenzene | cytosol | 2.5.1.18 | abs:AZOBR_p1130155 | -
7,8-dihydro-7-hydroxy-8-S-glutathionyl-benzo[a]pyrene hydrolase | Benzo[a]pyrene-cis-7,8-dihydrodiol + GSH ⇌ 7,8-Dihydro-7-hydroxy-8-S-glutathionyl-benzo[a]pyrene + H2O | cytosol | 2.5.1.18 | abs:AZOBR_p1130155 | -
(1S)-Hydroxy-(2S)-Glutathionyl-1,2-Dihydronaphthalene Glutathione-Lyase (Epoxide-Forming) | (1S,2R)-Naphthalene epoxide + GSH ⇌ (1S)-Hydroxy-(2S)-glutathionyl-1,2-dihydronaphthalene | cytosol | 2.5.1.18 | abs:AZOBR_p1130155 | -
S-(2,2-Dichloro-1-Hydroxy)Ethyl-Glutathione 2,2-Dichloroacetaldehyde-Lyase (Glutathione-Forming) | 2,2-Dichloroacetaldehyde + GSH ⇌ S-(2,2-Dichloro-1-hydroxy)ethyl glutathione | cytosol | 2.5.1.18 | abs:AZOBR_p1130155 | -
4,5-Dihydro-4-Hydroxy-5-S-Glutathionyl-Benzo[A]Pyrene Glutathione-Lyase (Epoxide-Forming) | Benzo[a]pyrene-4,5-oxide + GSH ⇌ 4,5-Dihydro-4-hydroxy-5-S-glutathionyl-benzo[a]pyrene | cytosol | 2.5.1.18 | abs:AZOBR_p1130155 | -
2-Bromoacetaldehyde:Glutathione S-(Formylmethyl)Transferase | 2-Bromoacetaldehyde + GSH ⇌ HBr + S-(Formylmethyl)glutathione + H+ | cytosol | 2.5.1.18 | abs:AZOBR_p1130155 | -
1,2-Dibromoethane:Glutathione Ethylenetransferase | 1,2-Dibromoethane + GSH ⇌ Glutathione episulfonium ion + H+ + 2 HBr | cytosol | 2.5.1.18 | abs:AZOBR_p1130155 | -
(1R)-Glutathionyl-(2R)-Hydroxy-1,2-Dihydronaphthalene Glutathione-Lyase (Epoxide-Forming) | GSH + (1S,2R)-Naphthalene epoxide ⇌ (1R)-Glutathionyl-(2R)-hydroxy-1,2-dihydronaphthalene | cytosol | 2.5.1.18 | abs:AZOBR_p1130155 | -
3,4-Dihydro-3-Hydroxy-4-S-Glutathionyl Bromobenzene Glutathione-Lyase (Epoxide-Forming) | Bromobenzene-3,4-oxide + GSH ⇌ 3,4-Dihydro-3-hydroxy-4-S-glutathionyl bromobenzene | cytosol | 2.5.1.18 | abs:AZOBR_p1130155 | -
1-Nitro-5-Glutathionyl-6-Hydroxy-5,6-Dihydronaphthalene Glutathione-Lyase (Epoxide-Forming) | GSH + 1-Nitronaphthalene-5,6-oxide ⇌ 1-Nitro-5-glutathionyl-6-hydroxy-5,6-dihydronaphthalene | cytosol | 2.5.1.18 | abs:AZOBR_p1130155 | -
(1R)-Hydroxy-(2R)-Glutathionyl-1,2-Dihydronaphthalene Glutathione-Lyase (Epoxide-Forming) | (1R,2S)-Naphthalene epoxide + GSH ⇌ (1R)-Hydroxy-(2R)-glutathionyl-1,2-dihydronaphthalene | cytosol | 2.5.1.18 | abs:AZOBR_p1130155 | -
1-Nitro-7-Glutathionyl-8-Hydroxy-7,8-Dihydronaphthalene Glutathione-Lyase (Epoxide-Forming) | GSH + 1-Nitronaphthalene-7,8-oxide ⇌ 1-Nitro-7-glutathionyl-8-hydroxy-7,8-dihydronaphthalene | cytosol | 2.5.1.18 | abs:AZOBR_p1130155 | -
Trichloroethanol:NAD+ oxidoreductase | Chloral hydrate + NADH + H+ ⇌ Trichloroethanol + H2O + NAD | cytosol | 1.1.1.1 | gvg:HMPREF0421_20841 | -

Genes: abs:AZOBR_p1130155, gvg:HMPREF0421_20841